One subsystem of AGORA2 Staphylococcus aureus M1286, a genome-scale metabolic model of Staphylococcus aureus M1286, version 2.01: 6 reactions and 6 genes.

1. D-Fructose 1-Phosphate D-Glyceraldehyde-3-Phosphate-Lyase, EC 4.1.2.13
   D-Fructose 1-phosphate ⇌ Dihydroxyacetone phosphate + D-Glyceraldehyde  (cytosol)
   Genes: WWK_RS06775
   Rhea 30854; KEGG R02568; MetaNetX MNXR99460

2. Hexokinase (D-Mannose:ATP), EC 2.7.1.1, 2.7.1.7
   ATP + D-Mannose → ADP + H+ + D-Mannose 6-phosphate  (cytosol)
   Rhea 11031; KEGG R01326; MetaNetX MNXR95795

3. Mannose-6-Phosphate Isomerase, EC 5.3.1.8
   D-Mannose 6-phosphate ⇌ D-Fructose 6-phosphate  (cytosol)
   Genes: WWK_RS09325 or WWK_RS06865
   KEGG R01819; MetaNetX MNXR101382

4. mannitol-1-phosphate 5-dehydrogenase, EC 1.1.1.17
   D-Mannitol 1-phosphate + NAD+ ⇌ D-Fructose 6-phosphate + H+ + NADH  (cytosol)
   Genes: WWK_RS06920
   MetaNetX MNXR83262

5. Phosphomannomutase, EC 5.4.2.8
   D-Mannose 1-phosphate ⇌ D-Mannose 6-phosphate  (cytosol)
   Genes: WWK_RS08570
   Rhea 11143; KEGG R01818; MetaNetX MNXR101729

6. Hexokinase (D-Fructose:ATP), EC 2.7.1.1, 2.7.1.4
   ATP + D-Fructose → ADP + D-Fructose 6-phosphate + H+  (cytosol)
   Genes: WWK_RS06330
   KEGG R00867; MetaNetX MNXR100614

Genes: WWK_RS06775, WWK_RS06330, WWK_RS06920, WWK_RS09325, WWK_RS06865, WWK_RS08570

Subsystem: Fructose and mannose metabolism